One subsystem of Psychrobacter_sp__S10_bc08__testmultiplegenomes_RAST_fbamodel_SEED_model (TheMEMOLab/SalmonMicrobialGenomeAtlas_SMGA), a genome-scale metabolic model of Psychrobacter sp.: 14 reactions and 14 genes.
The model file names no subsystems; reactions are grouped by the subsystem or pathway that their identifiers have in BiGG, VMH, KEGG or MetaCyc, so a group may be only a fragment of its pathway.

reaction | equation | compartment | EC | gene rule | PMID
(S)-3-Hydroxyhexadecanoyl-CoA hydro-lyase | (S)-3-Hydroxyhexadecanoyl-CoA <-> H2O + (2E)-Hexadecenoyl-CoA | cytosol_0 | 4.2.1.17, 4.2.1.74 | (Psychrobacter_sp._S10_bc08__testmultiplegenomes.RAST.CDS.2383 or Psychrobacter_sp._S10_bc08__testmultiplegenomes.RAST.CDS.355 or Psychrobacter_sp._S10_bc08__testmultiplegenomes.RAST.CDS.806 or Psychrobacter_sp._S10_bc08__testmultiplegenomes.RAST.CDS.1093 or Psychrobacter_sp._S10_bc08__testmultiplegenomes.RAST.CDS.2680 or Psychrobacter_sp._S10_bc08__testmultiplegenomes.RAST.CDS.1794) or Psychrobacter_sp._S10_bc08__testmultiplegenomes.RAST.CDS.2078 | -
(S)-Hydroxyhexanoyl-CoA:NAD+ oxidoreductase | NAD + (S)-Hydroxyhexanoyl-CoA <-> NADH + H+ + 3-Oxohexanoyl-CoA | cytosol_0 | 1.1.1.211, 1.1.1.35 | Psychrobacter_sp._S10_bc08__testmultiplegenomes.RAST.CDS.1932 or Psychrobacter_sp._S10_bc08__testmultiplegenomes.RAST.CDS.1093 or Psychrobacter_sp._S10_bc08__testmultiplegenomes.RAST.CDS.2383 | -
butanoyl CoA acetyl CoA C butanoyltransferase | Acetyl-CoA + Butyryl-CoA <-> CoA + 3-Oxohexanoyl-CoA | cytosol_0 | 2.3.1.16, 2.3.1.9 | (Psychrobacter_sp._S10_bc08__testmultiplegenomes.RAST.CDS.1094 or Psychrobacter_sp._S10_bc08__testmultiplegenomes.RAST.CDS.1931 or Psychrobacter_sp._S10_bc08__testmultiplegenomes.RAST.CDS.2630 or Psychrobacter_sp._S10_bc08__testmultiplegenomes.RAST.CDS.483) or (Psychrobacter_sp._S10_bc08__testmultiplegenomes.RAST.CDS.1931 or Psychrobacter_sp._S10_bc08__testmultiplegenomes.RAST.CDS.2382 or Psychrobacter_sp._S10_bc08__testmultiplegenomes.RAST.CDS.483) | -
(S)-Hydroxyhexanoyl-CoA hydro-lyase | (S)-Hydroxyhexanoyl-CoA <-> H2O + (2E)-Hexenoyl-CoA | cytosol_0 | 4.2.1.-, 4.2.1.17, 4.2.1.74 | Psychrobacter_sp._S10_bc08__testmultiplegenomes.RAST.CDS.2078 or (Psychrobacter_sp._S10_bc08__testmultiplegenomes.RAST.CDS.1794 or Psychrobacter_sp._S10_bc08__testmultiplegenomes.RAST.CDS.806 or Psychrobacter_sp._S10_bc08__testmultiplegenomes.RAST.CDS.2680 or Psychrobacter_sp._S10_bc08__testmultiplegenomes.RAST.CDS.1093 or Psychrobacter_sp._S10_bc08__testmultiplegenomes.RAST.CDS.355 or Psychrobacter_sp._S10_bc08__testmultiplegenomes.RAST.CDS.2383) | -
Hexanoyl-CoA:acetyl-CoA C-acyltransferase | Acetyl-CoA + Hexanoyl-CoA <-> CoA + 3-Oxooctanoyl-CoA | cytosol_0 | 2.3.1.16 | Psychrobacter_sp._S10_bc08__testmultiplegenomes.RAST.CDS.2630 or Psychrobacter_sp._S10_bc08__testmultiplegenomes.RAST.CDS.483 or Psychrobacter_sp._S10_bc08__testmultiplegenomes.RAST.CDS.1094 or Psychrobacter_sp._S10_bc08__testmultiplegenomes.RAST.CDS.1931 | -
(S)-Hydroxydecanoyl-CoA hydro-lyase | (S)-Hydroxydecanoyl-CoA <-> H2O + (2E)-Decenoyl-CoA | cytosol_0 | 4.2.1.17, 4.2.1.74 | (Psychrobacter_sp._S10_bc08__testmultiplegenomes.RAST.CDS.1794 or Psychrobacter_sp._S10_bc08__testmultiplegenomes.RAST.CDS.1093 or Psychrobacter_sp._S10_bc08__testmultiplegenomes.RAST.CDS.2680 or Psychrobacter_sp._S10_bc08__testmultiplegenomes.RAST.CDS.806 or Psychrobacter_sp._S10_bc08__testmultiplegenomes.RAST.CDS.355 or Psychrobacter_sp._S10_bc08__testmultiplegenomes.RAST.CDS.2383) or Psychrobacter_sp._S10_bc08__testmultiplegenomes.RAST.CDS.2078 | -
(S)-3-Hydroxydodecanoyl-CoA hydro-lyase | (S)-3-Hydroxydodecanoyl-CoA <-> H2O + (2E)-Dodecenoyl-CoA | cytosol_0 | 4.2.1.17, 4.2.1.74 | (Psychrobacter_sp._S10_bc08__testmultiplegenomes.RAST.CDS.355 or Psychrobacter_sp._S10_bc08__testmultiplegenomes.RAST.CDS.2383 or Psychrobacter_sp._S10_bc08__testmultiplegenomes.RAST.CDS.1093 or Psychrobacter_sp._S10_bc08__testmultiplegenomes.RAST.CDS.2680 or Psychrobacter_sp._S10_bc08__testmultiplegenomes.RAST.CDS.806 or Psychrobacter_sp._S10_bc08__testmultiplegenomes.RAST.CDS.1794) or Psychrobacter_sp._S10_bc08__testmultiplegenomes.RAST.CDS.2078 | -
Octanoyl-CoA:acetyl-CoA C-acyltransferase | Acetyl-CoA + Octanoyl-CoA <-> CoA + 3-Oxodecanoyl-CoA | cytosol_0 | 2.3.1.16 | (Psychrobacter_sp._S10_bc08__testmultiplegenomes.RAST.CDS.1931 or Psychrobacter_sp._S10_bc08__testmultiplegenomes.RAST.CDS.1094 or Psychrobacter_sp._S10_bc08__testmultiplegenomes.RAST.CDS.483 or Psychrobacter_sp._S10_bc08__testmultiplegenomes.RAST.CDS.2630) or (Psychrobacter_sp._S10_bc08__testmultiplegenomes.RAST.CDS.2630 or Psychrobacter_sp._S10_bc08__testmultiplegenomes.RAST.CDS.483 or Psychrobacter_sp._S10_bc08__testmultiplegenomes.RAST.CDS.1094 or Psychrobacter_sp._S10_bc08__testmultiplegenomes.RAST.CDS.1931) | -
myristoyl-CoA:acetylCoA C-myristoyltransferase | Acetyl-CoA + Myristoyl-CoA <-> CoA + 3-Oxopalmitoyl-CoA | cytosol_0 | 2.3.1.155, 2.3.1.16 | Psychrobacter_sp._S10_bc08__testmultiplegenomes.RAST.CDS.483 or Psychrobacter_sp._S10_bc08__testmultiplegenomes.RAST.CDS.2630 or Psychrobacter_sp._S10_bc08__testmultiplegenomes.RAST.CDS.1931 or Psychrobacter_sp._S10_bc08__testmultiplegenomes.RAST.CDS.1094 | -
(S)-Hydroxyoctanoyl-CoA hydro-lyase | (S)-Hydroxyoctanoyl-CoA <-> H2O + (2E)-Octenoyl-CoA | cytosol_0 | 4.2.1.17, 4.2.1.74 | (Psychrobacter_sp._S10_bc08__testmultiplegenomes.RAST.CDS.2383 or Psychrobacter_sp._S10_bc08__testmultiplegenomes.RAST.CDS.355 or Psychrobacter_sp._S10_bc08__testmultiplegenomes.RAST.CDS.2680 or Psychrobacter_sp._S10_bc08__testmultiplegenomes.RAST.CDS.1093 or Psychrobacter_sp._S10_bc08__testmultiplegenomes.RAST.CDS.806 or Psychrobacter_sp._S10_bc08__testmultiplegenomes.RAST.CDS.1794) or Psychrobacter_sp._S10_bc08__testmultiplegenomes.RAST.CDS.2078 | -
Decanoyl-CoA:acetyl-CoA C-acyltransferase | Acetyl-CoA + Decanoyl-CoA <-> CoA + 3-Oxododecanoyl-CoA | cytosol_0 | 2.3.1.16 | (Psychrobacter_sp._S10_bc08__testmultiplegenomes.RAST.CDS.1931 or Psychrobacter_sp._S10_bc08__testmultiplegenomes.RAST.CDS.1094 or Psychrobacter_sp._S10_bc08__testmultiplegenomes.RAST.CDS.483 or Psychrobacter_sp._S10_bc08__testmultiplegenomes.RAST.CDS.2630) or (Psychrobacter_sp._S10_bc08__testmultiplegenomes.RAST.CDS.483 or Psychrobacter_sp._S10_bc08__testmultiplegenomes.RAST.CDS.2630 or Psychrobacter_sp._S10_bc08__testmultiplegenomes.RAST.CDS.1931 or Psychrobacter_sp._S10_bc08__testmultiplegenomes.RAST.CDS.1094) | -
Palmitoyl-CoA hydrolase | H2O + Palmitoyl-CoA -> CoA + H+ + Palmitate | cytosol_0 | 3.1.2.2, 3.1.2.22 | Psychrobacter_sp._S10_bc08__testmultiplegenomes.RAST.CDS.1017 | -
(S)-3-Hydroxytetradecanoyl-CoA hydro-lyase | (S)-3-Hydroxytetradecanoyl-CoA <-> H2O + (2E)-Tetradecenoyl-CoA | cytosol_0 | 4.2.1.17, 4.2.1.74 | (Psychrobacter_sp._S10_bc08__testmultiplegenomes.RAST.CDS.1794 or Psychrobacter_sp._S10_bc08__testmultiplegenomes.RAST.CDS.1093 or Psychrobacter_sp._S10_bc08__testmultiplegenomes.RAST.CDS.2680 or Psychrobacter_sp._S10_bc08__testmultiplegenomes.RAST.CDS.806 or Psychrobacter_sp._S10_bc08__testmultiplegenomes.RAST.CDS.355 or Psychrobacter_sp._S10_bc08__testmultiplegenomes.RAST.CDS.2383) or Psychrobacter_sp._S10_bc08__testmultiplegenomes.RAST.CDS.2078 | -
Lauroyl-CoA:acetyl-CoA C-acyltransferase | Acetyl-CoA + Lauroyl-CoA <-> CoA + 3-Oxotetradecanoyl-CoA | cytosol_0 | 2.3.1.16 | (Psychrobacter_sp._S10_bc08__testmultiplegenomes.RAST.CDS.1931 or Psychrobacter_sp._S10_bc08__testmultiplegenomes.RAST.CDS.1094 or Psychrobacter_sp._S10_bc08__testmultiplegenomes.RAST.CDS.483 or Psychrobacter_sp._S10_bc08__testmultiplegenomes.RAST.CDS.2630) or (Psychrobacter_sp._S10_bc08__testmultiplegenomes.RAST.CDS.483 or Psychrobacter_sp._S10_bc08__testmultiplegenomes.RAST.CDS.2630 or Psychrobacter_sp._S10_bc08__testmultiplegenomes.RAST.CDS.1931 or Psychrobacter_sp._S10_bc08__testmultiplegenomes.RAST.CDS.1094) | -

Genes: Psychrobacter_sp._S10_bc08__testmultiplegenomes.RAST.CDS.2383, Psychrobacter_sp._S10_bc08__testmultiplegenomes.RAST.CDS.355, Psychrobacter_sp._S10_bc08__testmultiplegenomes.RAST.CDS.806, Psychrobacter_sp._S10_bc08__testmultiplegenomes.RAST.CDS.1093, Psychrobacter_sp._S10_bc08__testmultiplegenomes.RAST.CDS.2680, Psychrobacter_sp._S10_bc08__testmultiplegenomes.RAST.CDS.1794, Psychrobacter_sp._S10_bc08__testmultiplegenomes.RAST.CDS.2078, Psychrobacter_sp._S10_bc08__testmultiplegenomes.RAST.CDS.1932, Psychrobacter_sp._S10_bc08__testmultiplegenomes.RAST.CDS.1094, Psychrobacter_sp._S10_bc08__testmultiplegenomes.RAST.CDS.1931, Psychrobacter_sp._S10_bc08__testmultiplegenomes.RAST.CDS.2630, Psychrobacter_sp._S10_bc08__testmultiplegenomes.RAST.CDS.483, Psychrobacter_sp._S10_bc08__testmultiplegenomes.RAST.CDS.2382, Psychrobacter_sp._S10_bc08__testmultiplegenomes.RAST.CDS.1017

Subsystem: Fatty acid elongation